SRR9274793.asm1 (Gibbons-Lab/2021_microbiome_course_data): Transport, Outer Membrane
Organism: an organism or community that the file does not name
19 reactions.
The model file names no subsystems; reactions are grouped by the subsystem or pathway that their identifiers have in BiGG, VMH, KEGG or MetaCyc, so a group may be only a fragment of its pathway.

reaction | equation | compartment | EC | gene rule | PMID
25DKGLCNtex: 2 5 diketo D gluconate transport via diffusion  extracellular to periplasm | 2,5-diketo-D-gluconate [extracellular space] ⇌ 2,5-diketo-D-gluconate [periplasm] | several | - | - | -
2DHGLCNtex: Ketogluconate transport via diffusion  extracellular to periplasm | 2-Dehydro-D-gluconate [extracellular space] ⇌ 2-Dehydro-D-gluconate [periplasm] | several | - | - | -
3OXOADPt_ex: 3OXOADPt LPAREN ex RPAREN | 3-Oxoadipate [extracellular space] ⇌ 3-Oxoadipate [periplasm] | several | - | - | -
4HBZtex: 4-Hydroxybenzoate transport (extracellular) | 4-Hydroxybenzoate [extracellular space] ⇌ 4-Hydroxybenzoate [periplasm] | several | - | - | -
BLAMDtex: Beta Alaninamide transport via diffusion  extracellular to periplasm | Beta Alaninamide [extracellular space] ⇌ Beta Alaninamide [periplasm] | several | - | - | -
BZALCtex: Benzyl alcohol transport via diffusion (extraorganism to periplasm) | Benzyl alcohol [periplasm] ⇌ Benzyl alcohol [extracellular space] | several | - | - | -
COt_1: Co transport via diffusion (extracellular to periplasm) | Carbon monoxide [extracellular space] ⇌ Carbon monoxide [periplasm] | several | - | none (spontaneous) | -
CREATtex: Creatine transport via diffusion  extracellular to periplasm | Creatine cytosol [extracellular space] ⇌ Creatine cytosol [periplasm] | several | - | - | -
CRTNtex: Creatinine transport via diffusion  extracellular to periplasm | Creatinine [extracellular space] ⇌ Creatinine [periplasm] | several | - | - | -
FE3DCITtonex: Ferric-dicitrate transport via ton system (extracellular) | Fe(III)dicitrate [extracellular space] + H+ [periplasm] → Fe(III)dicitrate [periplasm] + H+ [cytosol] | several | - | - | -
FEENTERtonex: Fe-enterobactin transport via ton system (extracellular) | Fe-enterobactin [extracellular space] + H+ [periplasm] → Fe-enterobactin [periplasm] + H+ [cytosol] | several | - | - | -
GLUTARtex: Glutarate transport via diffusion  extracellular to periplasm | Glutarate [extracellular space] ⇌ Glutarate [periplasm] | several | - | - | -
HCO3tex: Bicarbonate transport via diffusion (extracellular to periplasm) | Bicarbonate [extracellular space] ⇌ Bicarbonate [periplasm] | several | - | - | -
IND3ACtex: Indole 3 acetate transport  exterior | Indole 3 acetate [periplasm] ⇌ Indole 3 acetate [extracellular space] | several | - | - | -
MALTHXtexi: Maltohexaose transport via diffusion (extracellular to periplasm) irreversible | Maltohexaose [extracellular space] → Maltohexaose [periplasm] | several | - | - | -
MALTtexi: MaltoseMaltotriose transport via diffusion (extracellular to periplasm) irreversible | Maltose [extracellular space] → Maltose [periplasm] | several | - | - | -
RHA142tex: R 3 Hydroxy acid transport diffusion C142  extracellularperiplasm | 3 hydroxy 5Z 8Z tetradecedienic acid [periplasm] ⇌ 3 hydroxy 5Z 8Z tetradecedienic acid [extracellular space] | several | - | - | -
SALCHS4FEtonex: Salmochelin S4 Fe III transport via ton system extracellular | H+ [periplasm] + Salmochelin-S4-Fe-III [extracellular space] → H+ [cytosol] + Salmochelin-S4-Fe-III [periplasm] | several | - | - | -
TNTtex: Trinitrotoluene transport via diffusion  extracellular to periplasm  irreversible | 2 4 6 Trinitrotoluene [extracellular space] → 2 4 6 Trinitrotoluene [periplasm] | several | - | - | -